Organism: Escherichia coli K-12 MG1655
Source: ECMDB

Proteins:
1-acyl-sn-glycerol-3-phosphate acyltransferase (plsC, b3018, P26647); Acyl carrier protein (acpP, b1094, P0A6A8); CDP-diacylglycerol--glycerol-3-phosphate 3-phosphatidyltransferase (pgsA, b1912, P0ABF8); CDP-diacylglycerol--serine O-phosphatidyltransferase (pssA, b2585, P23830); Cardiolipin synthase C (clsC, b1046, P75919); Glycerol-3-phosphate acyltransferase (plsB, b4041, P0A7A7); Glycerol-3-phosphate dehydrogenase [NAD(P)+] (gpsA, b3608, P0A6S7); Phosphatidate cytidylyltransferase (cdsA, b0175, P0ABG1); Phosphatidylglycerophosphatase A (pgpA, b0418, P18200); Phosphatidylglycerophosphatase B (pgpB, b1278, P0A924); Phosphatidylserine decarboxylase proenzyme (psd, b4160, P0A8K1)

Metabolites:
CDP-DG(19:1(9Z)/18:1(9Z)); CL(15:0cyclo/16:1(9Z)/16:1(9Z)/17:0cycw7c); Carbon dioxide; Coenzyme A; Cytidine monophosphate; Cytidine triphosphate; DG(19:1(9Z)/18:1(9Z)/0:0); Dihydroxyacetone phosphate; Ethanolamine; Glycerol 3-phosphate; Hydrogen ion; L-Serine; LPA(18:1(9Z)/0:0); NADP; NADPH; Octadecenoyl-CoA (N-C18:1CoA); PE(15:0/17:0cycw7c); PG(16:1(9Z)/16:1(9Z)); PGP(16:1(9Z)/16:1(9Z)); PGP(18:1(9Z)/18:1(9Z)); PS(17:0/16:0); PS(19:iso/18:1(9Z)); Phosphate; Pyrophosphate; Stearoyl-CoA; Water

Reactions of these enzymes among the pathway's metabolites:
1. Dihydroxyacetone phosphate + Hydrogen Ion + NADPH => NADP + Glycerol 3-phosphate; enzyme: Glycerol-3-phosphate dehydrogenase [NAD(P)+] (gpsA)
2. DG(19:1(9Z)/18:1(9Z)/0:0) + Hydrogen Ion + Cytidine triphosphate => Pyrophosphate + CDP-DG(19:1(9Z)/18:1(9Z)); enzyme: Phosphatidate cytidylyltransferase (cdsA)
3. CDP-DG(19:1(9Z)/18:1(9Z)) + Glycerol 3-phosphate => Hydrogen Ion + Cytidine monophosphate + PGP(18:1(9Z)/18:1(9Z)); enzyme: CDP-diacylglycerol--glycerol-3-phosphate 3-phosphatidyltransferase (pgsA)
4. CDP-DG(19:1(9Z)/18:1(9Z)) + L-Serine => PS(17:0/16:0) + Cytidine monophosphate + Hydrogen Ion; enzyme: CDP-diacylglycerol--serine O-phosphatidyltransferase (pssA)
5. Water + PGP(16:1(9Z)/16:1(9Z)) => Phosphate + PG(16:1(9Z)/16:1(9Z)); enzyme: Phosphatidylglycerophosphatase A (pgpA), Phosphatidylglycerophosphatase B (pgpB)

Pathway: phospholipid biosynthesis CL(15:0cyclo/16:1(9Z)/16:1(9Z)/17:0cycw7c) (PW001130)